E_lenta (cdanielmachado/carveme_paper): Transport
Organism: an organism or community that the file does not name
62 reactions and 57 genes.
The model file names no subsystems; reactions are grouped by the subsystem or pathway that their identifiers have in BiGG, VMH, KEGG or MetaCyc, so a group may be only a fragment of its pathway.

- H+ [extracellular space] + 2-Phosphoglycolate [extracellular space] ⇌ 2-Phosphoglycolate [cytosol] + H+ [cytosol]. 2 Phosphoglycolate transport inout via proton symport, no gene assigned.
- 3'-AMP [extracellular space] + H+ [extracellular space] ⇌ H+ [cytosol] + 3'-AMP [cytosol]. 3  AMP transport inout via proton symport, no gene assigned.
- 5-Methylthio-D-ribose [extracellular space] + H+ [extracellular space] ⇌ 5-Methylthio-D-ribose [cytosol] + H+ [cytosol]. 5 Methylthio D ribose transport inout via proton symport, no gene assigned.
- L Arabinitol [extracellular space] ⇌ L Arabinitol [cytosol]. L arabinitol transport via passive diffusion, no gene assigned.
- 4-Aminobenzoate [extracellular space] ⇌ 4-Aminobenzoate [cytosol]. 4 aminobenzoate extracellular to cytosol, no gene assigned.
- L-Arabinose [extracellular space] + H+ [extracellular space] ⇌ L-Arabinose [cytosol] + H+ [cytosol]. L-arabinose transport via proton symport, encoded by ACV55793_1.
- ATP [cytosol] + Calcium [cytosol] + H2O [cytosol] → ADP [cytosol] + H+ [cytosol] + Phosphate [cytosol] + Calcium [extracellular space]. Calcium efflux  via ABC system (EC 3.6.3, 3.6.3.8), encoded by ACV55368_1.
- ATP [cytosol] + Cadmium [cytosol] + H2O [cytosol] → ADP [cytosol] + H+ [cytosol] + Phosphate [cytosol] + Cadmium [extracellular space]. Cadmium transport out via ABC system (EC 3.6.3.46), encoded by ACV55512_1 or ACV56263_1.
- Citrate [extracellular space] + H+ [extracellular space] + Zinc [extracellular space] → Citrate [cytosol] + H+ [cytosol] + Zinc [cytosol]. Citrate transport in via Zn complex, no gene assigned.
- H+ [cytosol] + 2 Chloride [extracellular space] ⇌ 2 Chloride [cytosol] + H+ [extracellular space]. Chloride transport via proton antiport (2:1) (periplasm), no gene assigned.
- Cytosine [extracellular space] + H+ [extracellular space] → Cytosine [cytosol] + H+ [cytosol]. Cytosine transport in via proton symport, encoded by ACV54633_1 or ACV57003_1.
- ATP [cytosol] + H2O [cytosol] + Crotonobetaine [extracellular space] → ADP [cytosol] + Crotonobetaine [cytosol] + H+ [cytosol] + Phosphate [cytosol]. Crotonobetaine transport in via ABC system, no gene assigned.
- ATP [cytosol] + Cu2+ [cytosol] + H2O [cytosol] → ADP [cytosol] + H+ [cytosol] + Phosphate [cytosol] + Cu2+ [extracellular space]. Copper export via ATPase (EC 3.6.3.4), encoded by ACV54553_1 or ACV55521_1.
- H+ [extracellular space] + Diacetyl [cytosol] → H+ [cytosol] + Diacetyl [extracellular space]. Diacetyl transport out via proton antiport, no gene assigned.
- D-Alanine [extracellular space] + H+ [extracellular space] ⇌ D-Alanine [cytosol] + H+ [cytosol]. D-alanine transport via proton symport, encoded by ACV54988_1 or ACV55046_1.
- Dodecanoate (n-C12:0) [periplasm] + H+ [periplasm] → Dodecanoate (n-C12:0) [cytosol] + H+ [cytosol]. Dodecanoate transport via proton symport, no gene assigned.
- H+ [extracellular space] + D-Serine [extracellular space] ⇌ H+ [cytosol] + D-Serine [cytosol]. D-serine transport via proton symport, encoded by ACV54988_1.
- Ethanolamine [extracellular space] + H+ [extracellular space] → Ethanolamine [cytosol] + H+ [cytosol]. Ethanolamine transport inout via proton symport, encoded by ACV55990_1.
- ATP [cytosol] + H2O [cytosol] + Fe2+ [extracellular space] → ADP [cytosol] + Fe2+ [cytosol] + H+ [cytosol] + Phosphate [cytosol]. Iron (II) transport via ABC system, encoded by ACV56283_1 or (ACV54555_1 and ACV56283_1) or (ACV55459_1 and ACV57033_1).
- ATP [cytosol] + H2O [cytosol] + Fe3+ [extracellular space] → ADP [cytosol] + Fe3+ [cytosol] + H+ [cytosol] + Phosphate [cytosol]. Iron (III) transport via ABC system (EC 3.6.3.30), encoded by ACV55459_1 and ACV57033_1.
- Phosphoenolpyruvate [cytosol] + D-Fructose [extracellular space] → D-Fructose 1-phosphate [cytosol] + Pyruvate [cytosol]. D-fructose transport via PEP:Pyr PTS, no gene assigned.
- D-Galactose [extracellular space] + H+ [extracellular space] → D-Galactose [cytosol] + H+ [cytosol]. D galactose transport in via proton symport, encoded by ACV55793_1.
- D-Glucuronate [extracellular space] + H+ [extracellular space] ⇌ D-Glucuronate [cytosol] + H+ [cytosol]. D-glucuronate transport via proton symport, reversible, no gene assigned.
- ATP [cytosol] + H2O [cytosol] + L-Glutamine [extracellular space] → ADP [cytosol] + L-Glutamine [cytosol] + H+ [cytosol] + Phosphate [cytosol]. L-glutamine transport via ABC system (EC 3.6.3.21), encoded by ACV54231_1 and ACV55104_1 and ACV55105_1.
- ATP [cytosol] + H2O [cytosol] + L-Glutamate [extracellular space] → ADP [cytosol] + L-Glutamate [cytosol] + H+ [cytosol] + Phosphate [cytosol]. L-glutamate transport via ABC system (EC 3.6.3.21), encoded by ACV54230_1 and ACV54231_1.
- L-Glutamate [extracellular space] + Sodium [extracellular space] → L-Glutamate [cytosol] + Sodium [cytosol]. Na+/glutamate symport, encoded by ACV56116_1.
- Glycine betaine [extracellular space] + H+ [extracellular space] ⇌ Glycine betaine [cytosol] + H+ [cytosol]. Glycine betaine transport via proton symport, reversible, encoded by ACV55129_1.
- H+ [extracellular space] + Hexadecanoate (n-C16:0) [extracellular space] → H+ [cytosol] + Hexadecanoate (n-C16:0) [cytosol]. Hexadecanoate transport via proton symport, no gene assigned.
- Indole 3 acetaldehyde [cytosol] ⇌ Indole 3 acetaldehyde [extracellular space]. Indoleacetaldehyde transport  extracellular, no gene assigned.
- H+ [extracellular space] + L-Isoleucine [extracellular space] ⇌ H+ [cytosol] + L-Isoleucine [cytosol]. L isoleucine reversible transport via proton symport, encoded by ACV55419_1.
- Potassium [extracellular space] → Potassium [cytosol]. Potassium transport via uniport (facilitated diffusion), encoded by ACV55862_1 or (ACV54243_1 and ACV57001_1).
- H+ [extracellular space] + L-Leucine [extracellular space] ⇌ H+ [cytosol] + L-Leucine [cytosol]. L leucine reversible transport via proton symport, encoded by ACV55419_1.
- L-Leucine [periplasm] + Sodium [periplasm] ⇌ L-Leucine [cytosol] + Sodium [cytosol]. L-leucine transport in via sodium symport, encoded by ACV55419_1.
- ATP [cytosol] + H2O [cytosol] + L-Methionine [extracellular space] → ADP [cytosol] + H+ [cytosol] + L-Methionine [cytosol] + Phosphate [cytosol]. L-methionine transport via ABC system, encoded by (ACV54390_1 and ACV54391_1 and ACV54392_1) or (ACV54391_1 and ACV55981_1 and ACV55982_1).
- Magnesium [extracellular space] → Magnesium [cytosol]. Magnesium transport in/out via permease (no H+), encoded by ACV54070_1 or ACV56730_1.
- H+ [extracellular space] + Mn2+ [extracellular space] → H+ [cytosol] + Mn2+ [cytosol]. Manganese transport in via proton symport, encoded by ACV54069_1 or ACV54162_1.
- ATP [cytosol] + H2O [cytosol] + Molybdate [extracellular space] → ADP [cytosol] + H+ [cytosol] + Molybdate [cytosol] + Phosphate [cytosol]. Molybdate transport via ABC system (EC 3.6.3.29), encoded by ACV55092_1 or (ACV56158_1 and ACV56159_1 and ACV56160_1).
- H+ [periplasm] + Undecaprenyl diphosphate galactose-rhamnose-mannose-abequose-acetyl [cytosol] → H+ [cytosol] + Undecaprenyl diphosphate galactose-rhamnose-mannose-abequose-acetyl [periplasm]. O-antigen unit (O5) translocase, no gene assigned.
- Undecaprenyl diphosphate galactose-rhamnose-mannose-abequose-acetyl [periplasm] → Undecaprenyl diphosphate galactose-rhamnose-mannose-abequose-acetyl [extracellular space]. O-antigen unit (O5) translocase, no gene assigned.
- H+ [periplasm] + Octadecanoate (n-C18:0) [periplasm] → H+ [cytosol] + Octadecanoate (n-C18:0) [cytosol]. Octadecanoate transport via proton symport, no gene assigned.
- H+ [extracellular space] + Phenylacetic acid [extracellular space] ⇌ H+ [cytosol] + Phenylacetic acid [cytosol]. PACt2r, no gene assigned.
- ATP [cytosol] + H2O [cytosol] + Phosphate [extracellular space] → ADP [cytosol] + H+ [cytosol] + 2 Phosphate [cytosol]. Phosphate transport via ABC system (EC 3.6.3.27), encoded by ACV56517_1 or (ACV56517_1 and ACV56518_1 and ACV56519_1 and ACV56520_1).
- 3 Sodium [extracellular space] + Phosphate [extracellular space] → 3 Sodium [cytosol] + Phosphate [cytosol]. Phosphate transport in/out via three Na+ symporter, encoded by ACV54921_1.
- H+ [extracellular space] + Riboflavin [extracellular space] → H+ [cytosol] + Riboflavin [cytosol]. Riboflavin transport in via proton symport, encoded by ACV54972_1.
- 3 H+ [cytosol] + NAD+ [cytosol] + Ferredoxin (reduced form 4:2) [cytosol] → NADH [cytosol] + 2 H+ [extracellular space] + Ferredoxin (oxidized form 4:2) [cytosol]. Ferredoxin:NAD oxidoreductase ( 2 protons traslocation), encoded by ACV54675_1 and ACV54676_1 and ACV54677_1 and ACV54678_1 and ACV54679_1 and ACV54680_1.
- H+ [extracellular space] + Sulfate [extracellular space] → H+ [cytosol] + Sulfate [cytosol]. Sulfate transport in via proton symport, encoded by ACV55443_1.
- ATP [cytosol] + H2O [cytosol] + Spermidine [extracellular space] → ADP [cytosol] + H+ [cytosol] + Phosphate [cytosol] + Spermidine [cytosol]. Spermidine transport via ABC system (EC 3.6.3.31), no gene assigned.
- Sulfur [extracellular space] ⇌ Sulfur [cytosol]. Sulfur diffusion, spontaneous (no gene).
- H+ [extracellular space] + Tetradecanoate (n-C14:0) [extracellular space] → H+ [cytosol] + Tetradecanoate (n-C14:0) [cytosol]. Tetradecanoate transport via proton symport, no gene assigned.
- H+ [periplasm] + Tetradecanoate (n-C14:0) [periplasm] → H+ [cytosol] + Tetradecanoate (n-C14:0) [cytosol]. Tetradecanoate transport via proton symport, no gene assigned.
- Trithionate [extracellular space] → Trithionate [periplasm]. Trithionate transport, no gene assigned.
- H+ [extracellular space] + Uracil [extracellular space] → H+ [cytosol] + Uracil [cytosol]. Uracil transport in via proton symport, encoded by ACV56285_1.
- H+ [extracellular space] + Urate [extracellular space] ⇌ H+ [cytosol] + Urate [cytosol]. Urate permease, encoded by ACV56910_1.
- H+ [extracellular space] + L-Valine [extracellular space] ⇌ H+ [cytosol] + L-Valine [cytosol]. L valine reversible transport via proton symport, encoded by ACV55419_1.
- H+ [extracellular space] + Xanthine [extracellular space] → H+ [cytosol] + Xanthine [cytosol]. Xanthine transport in via proton symport, encoded by ACV56910_1.
- ATP [cytosol] + H2O [cytosol] + Co2+ [extracellular space] → ADP [cytosol] + Co2+ [cytosol] + H+ [cytosol] + Phosphate [cytosol]. Cobalt transport via ABC system, encoded by ACV54321_1 and ACV54325_1.
- Co2+ [cytosol] ⇌ Co2+ [extracellular space]. Cobalt (Co+2) transport via diffusion (extracellular to cytoplasm), encoded by ACV56730_1.
- Formate [extracellular space] + H+ [extracellular space] → Formate [cytosol] + H+ [cytosol]. Formate transport in via proton symport, encoded by ACV55657_1.
- Formate [cytosol] → Formate [extracellular space]. Formate transport via diffusion, encoded by ACV55657_1.
- H+ [extracellular space] + Nitrite [extracellular space] ⇌ H+ [cytosol] + Nitrite [cytosol]. Nitrite transport in via proton symport, reversible, no gene assigned.
- Nitrite [cytosol] + H+ [extracellular space] → H+ [cytosol] + Nitrite [extracellular space]. Nitrite transport out via proton antiport, encoded by ACV56666_1.
- Nitrite [cytosol] + Nitrate [extracellular space] → Nitrate [cytosol] + Nitrite [extracellular space]. Nitrate transport in via nitrite antiport, encoded by ACV56666_1.